One subsystem of filtered-Reactions.tbl (DriesClose/Validation-PaRMMoSaHN), a genome-scale metabolic model of an organism or community that the file does not name: 3 reactions and 2 genes.

- 2 Acetyl-CoA <-> CoA + Acetoacetyl-CoA in the cytosol. Acetyl-CoA:acetyl-CoA C-acetyltransferase (EC 2.3.1.16, 2.3.1.9), encoded by KDHFCO_04870.
- H2O + Acetyl-CoA + Acetoacetyl-CoA -> H+ + CoA + HMG-CoA in the cytosol. acetyl-CoA:acetoacetyl-CoA C-acetyltransferase (thioester-hydrolysing, carboxymethyl-forming) (EC 2.3.3.10, 4.1.3.5), encoded by KDHFCO_04865.
- Acetyl-CoA + Butyryl-CoA <-> CoA + 3-Oxohexanoyl-CoA in the cytosol. butanoyl-CoA:acetyl-CoA C-butanoyltransferase (EC 2.3.1.9, 2.3.1.16), encoded by KDHFCO_04870.

Subsystem: ketogenesis